Burkholderia.gladioli_18_model (LanCong07/maize): Pyruvate metabolism
Organism: Burkholderia gladioli
7 reactions and 3 genes.
The model file names no subsystems; reactions are grouped by the subsystem or pathway that their identifiers have in BiGG, VMH, KEGG or MetaCyc, so a group may be only a fragment of its pathway.

1. AADb
   Acetate + ATP ⇌ Acetyl-adenylate + Diphosphate  (cytosol)

2. AADa
   Acetyl-adenylate + CoA ⇌ Acetyl-CoA + AMP  (cytosol)

3. Phosphotransacetylase, EC 2.3.1.8
   Acetyl-CoA + Phosphate ⇌ Acetyl phosphate + CoA  (cytosol)
   Genes: bin1_SPAdes_re_assembly_contigs_fa_59

4. 2-alpha-Hydroxyethylthiamine diphosphate lipoamide
   Hydroxy ethyl Thiamin diphosphate + Lipoamide ⇌ S-Acetyldihydrolipoamide + Thiamine diphosphate  (cytosol)
   Genes: bin1_SPAdes_re_assembly_contigs_fa_51

5. Acetyl-CoA synthetase, EC 6.2.1.1
   Acetate + ATP + CoA → Acetyl-CoA + AMP + Diphosphate  (cytosol)
   Genes: bin1_SPAdes_re_assembly_contigs_fa_98

6. Alcohol dehydrogenase (L-lactaldehyde), EC 1.1.1.21, 1.1.1.6, 1.1.1.78
   L-Lactaldehyde + NAD+ ⇌ H+ + Methylglyoxal + NADH  (cytosol)

7. Aldose reductase (acetol)
   Acetol cytosol + H+ + NADPH → (S)-Propane-1,2-diol + NADP+  (cytosol)